A KEGG organism pathway
Organism: Bifidobacterium longum subsp. longum F8 (Prokaryotes > Bacteria > Actinomycetota > Bifidobacterium)
Projected from a reference pathway through KEGG orthologs, so not all of it need apply to this organism.

[Reactions]
* Acetyl phosphate <=> Acetate. ATP + Acetate <=> ADP + Acetyl phosphate (R00315, EC 2.7.2.1). Catalysed by acetate kinase: BIL_11990.
* 2-Oxoglutarate + Taurine => L-Glutamate + Sulfoacetaldehyde. Taurine + 2-Oxoglutarate <=> Sulfoacetaldehyde + L-Glutamate (R01684, EC 2.6.1.55). Catalysed by taurine---2-oxoglutarate transaminase: BIL_19350.

The pathway described above: Taurine and hypotaurine metabolism - Bifidobacterium longum subsp. longum F8
KEGG pathway blg00430
Class: Metabolism > Metabolism of other amino acids
